Vitamin A metabolism in Helicobacter pylori GAMchJs136i
Subsystem of AGORA2 Helicobacter pylori GAMchJs136i, a genome-scale metabolic model of Helicobacter pylori GAMchJs136i, version 2.01. It holds 4 reactions and 5 genes.
Reactions are grouped by the subsystem they have in other AGORA2 strains.

- Nicotinamide adenine dinucleotide + All-trans-Retinol <=> proton + Nicotinamide adenine dinucleotide - reduced + All-trans-Retinal in the cytoplasm. Retinol Dehydrogenase (All-Trans) (EC 1.1.1.1, 1.1.1.105), encoded by HMPREF1436_RS05635 or HMPREF1436_RS03805. Rhea 21287; KEGG R02124; MetaNetX MNXR103439.
- All-trans-Retinol <=> 11-cis-retinol in the cytoplasm. Retinol Isomerase (11-Cis) (EC 5.2.1.7), encoded by WP_001978217.1. MetaNetX MNXR104002.
- Palmitoyl-CoA (n-C16:0CoA) + 11-cis-retinol <=> 11-Cis-Retinyl-Palmitate + Coenzyme A in the cytoplasm. Long-Chain-Alcohol O-Fatty-Acyltransferase (EC 2.3.1.75, 2.3.1.76, 2.3.1.135), encoded by WP_025450919.1 or HMPREF1436_RS04455. KEGG R08381.
- Acyl coenzyme A + All-trans-Retinol <=> Retinyl Ester + Coenzyme A + proton in the cytoplasm. Acyl-CoA:retinol O-acyltransferase, encoded by HMPREF1436_RS04455 or WP_025450919.1.

Genes: WP_025450919.1, HMPREF1436_RS04455, HMPREF1436_RS05635, HMPREF1436_RS03805, WP_001978217.1